Drug metabolism in Escherichia coli KTE76
Subsystem of AGORA2 Escherichia coli KTE76, a genome-scale metabolic model of Escherichia coli KTE76, version 2.01. It holds 185 reactions and 4 genes.

- 1-hydroxy S-ibuprofen-glucuronide + H2O → 1-hydroxy S-ibuprofen + D-glucuronate + H+ in the cytosol. 1-hydroxy S-ibuprofen beta-glucuronidase, encoded by 1182683.3.1743_56.peg.
- 1-OH-midazolam-glucuronide + H2O → 1-OH-midazolam + D-glucuronate in the cytosol. 1-OH-midazolam-glucuronide beta-glucuronidase, encoded by 1182683.3.1743_56.peg.
- 2-hydroxy-atorvastatin-acyl-glucuronide + H2O → 2-hydroxy-atorvastatin-acid / ortho-hydroxy-atorvastatin acid + D-glucuronate + H+ in the cytosol. 2-hydroxy-atorvastatin-acyl-glucuronide beta-glucuronidase, encoded by 1182683.3.1743_56.peg.
- 2-hydroxy-atorvastatin-lactone-glucuronide + H2O → 2-hydroxy-atorvastatin-lactone / ortho-hydroxy-atorvastatin lactone + D-glucuronate in the cytosol. 2-hydroxy-atorvastatin-lactone-glucuronide beta-glucuronidase, encoded by 1182683.3.1743_56.peg.
- 2-hydroxy S-ibuprofen-glucuronide + H2O → 2-hydroxy-S-ibuprofen + D-glucuronate + H+ in the cytosol. 2-hydroxy-S-ibuprofen beta-glucuronidase, encoded by 1182683.3.1743_56.peg.
- 2-Hydroxy Carbamazepine Glucuronide + H2O → 2-Hydroxycarbamazepine + D-glucuronate in the cytosol. 2-Hydroxy Carbamazepine Glucuronide beta-glucuronidase, encoded by 1182683.3.1743_56.peg.
- 2-Hydroxymetronidazole Glucuronide + H2O → 2-Hydroxymetronidazole + D-glucuronate in the cytosol. 2-Hydroxymetronidazole Glucuronide beta-glucuronidase, encoded by 1182683.3.1743_56.peg.
- 3-hydroxy S-ibuprofen-glucuronide + H2O → 3-hydroxy S-ibuprofen + D-glucuronate + H+ in the cytosol. 3-hydroxy S-ibuprofen beta-glucuronidase, encoded by 1182683.3.1743_56.peg.
- 3-Hydroxy Carbamazepine Glucuronide + H2O → 3-Hydroxycarbamazepine + D-glucuronate in the cytosol. 3-Hydroxy Carbamazepine Glucuronide beta-glucuronidase, encoded by 1182683.3.1743_56.peg.
- 3-Hydroxydesloratadine Glucuronide + H2O → 3-Hydroxydesloratadine + D-glucuronate in the cytosol. 3-Hydroxydesloratadine Glucuronide beta-glucuronidase, encoded by 1182683.3.1743_56.peg.
- 3-Hydroxy N-Desethylamiodarone Glucuronide (3-Hydroxy_MDEA_Glc) (M15) + H2O → 3-Hydroxy N-Desethylamiodarone (3-Hydroxy_MDEA) (M8) + D-glucuronate in the cytosol. 3-Hydroxy N-Desethylamiodarone Glucuronide (3-Hydroxy_MDEA_Glc) (M15) beta-glucuronidase, encoded by 1182683.3.1743_56.peg.
- 3-Hydroxymorphinan O-Glucuronide + H2O → 3-Hydroxymorphinan + D-glucuronate in the cytosol. 3-Hydroxymorphinan O-Glucuronide beta-glucuronidase, encoded by 1182683.3.1743_56.peg.
- 4-Dehydroxytempol 1-O-Glucuronide + H2O → 4-Dehydroxytempol + D-glucuronate + H+ in the cytosol. 4-Dehydroxytempol 1-O-Glucuronide beta-glucuronidase, encoded by 1182683.3.1743_56.peg.
- 4-OH-midazolam-glucuronide + H2O → 4-OH-midazolam + D-glucuronate in the cytosol. 4-OH-midazolam-glucuronide beta-glucuronidase, encoded by 1182683.3.1743_56.peg.
- 4-Hydroxydiclofenac Glucuronide + H2O → 4-Hydroxydiclofenac + D-glucuronate + H+ in the cytosol. 4-Hydroxydiclofenac Glucuronide beta-glucuronidase, encoded by 1182683.3.1743_56.peg.
- 4-Hydroxybenzyl Ketoprofen Glucuronide + H2O → 4-Hydroxybenzyl Ketoprofen + D-glucuronate + H+ in the cytosol. 4-Hydroxybenzyl Ketoprofen Glucuronide beta-glucuronidase, encoded by 1182683.3.1743_56.peg.
- 4-Hydroxy Levamisole Glucuronide + H2O → 4-Hydroxy Levamisole (M1) + D-glucuronate in the cytosol. 4-Hydroxy Levamisole Glucuronide beta-glucuronidase, encoded by 1182683.3.1743_56.peg.
- 4-Hydroxymethamphetamine Glucuronide + H2O → 4-Hydroxymethamphetamine + D-glucuronate + H+ in the cytosol. 4-Hydroxymethamphetamine Glucuronide beta-glucuronidase, encoded by 1182683.3.1743_56.peg.
- 4-Hydroxypropranolol Glucuronide + H2O → 4-Hydroxypropanolol + D-glucuronate in the cytosol. 4-Hydroxypropranolol Glucuronide beta-glucuronidase, encoded by 1182683.3.1743_56.peg.
- 4-Hydroxy Triazolam Glucuronide + H2O → 4-Hydroxytriazolam + D-glucuronate in the cytosol. 4-Hydroxy Triazolam Glucuronide beta-glucuronidase, encoded by 1182683.3.1743_56.peg.
- 4-Hydroxyvoriconazole Glucuronide + H2O → 4-Hydroxyvoriconazole + D-glucuronate + H+ in the cytosol. 4-Hydroxyvoriconazole Glucuronide beta-glucuronidase, encoded by 1182683.3.1743_56.peg.
- 5,6-Dihydro-5-fluorouracil + NADP+ ⇌ 5-Fluorouracil + H+ + NADPH in the cytosol. Dihydrouracil Dehydrogenase (NADP) (5,6-dihydro-fluorouracil), encoded by 1182683.3.2352_36.peg.
- 5-hydroxy-fluvastatin-glucuronide + H2O → 5-hydroxy-fluvastatin + D-glucuronate in the cytosol. 5-hydroxy-fluvastatin-glucuronide beta-glucuronidase, encoded by 1182683.3.1743_56.peg.
- 5-Hydroxy-Sulfapyridine-O-Glucuronide + H2O → 5-Hydroxy-Sulfapyridine + D-glucuronate + H+ in the cytosol. 5-Hydroxy-Sulfapyridine-O-Glucuronide beta-glucuronidase, encoded by 1182683.3.1743_56.peg.
- 6-beta-OH-gliclazide-glucuronide + H2O → 6-beta-OH-gliclazide + D-glucuronate in the cytosol. 6-beta-OH-gliclazide-glucuronide beta-glucuronidase, encoded by 1182683.3.1743_56.peg.
- 6-hydroxy-fluvastatin-glucuronide + H2O → 6-hydroxy-fluvastatin + D-glucuronate in the cytosol. 6-hydroxy-fluvastatin-glucuronide beta-glucuronidase, encoded by 1182683.3.1743_56.peg.
- 7-beta-OH-gliclazide-glucuronide + H2O → 7-beta-OH-gliclazide + D-glucuronate in the cytosol. 7-beta-OH-gliclazide beta-glucuronidase, encoded by 1182683.3.1743_56.peg.
- 7-hydroxy-Efavirenz Glucuronide + H2O → 7-hydroxy-Efavirenz + D-glucuronate + H+ in the cytosol. 7-hydroxy-Efavirenz Glucuronide beta-glucuronidase, encoded by 1182683.3.1743_56.peg.
- 8,14-Dihydroxyefavirenz Glucuronide + H2O → 8,14-Dihydroxyefavirenz + D-glucuronate + H+ in the cytosol. 8 14-Dihydroxyefavirenz Glucuronide beta-glucuronidase, encoded by 1182683.3.1743_56.peg.
- 8-hydroxy-Efavirenz Glucuronide + H2O → 8-hydroxy-Efavirenz + D-glucuronate + H+ in the cytosol. 8-hydroxy-Efavirenz Glucuronide beta-glucuronidase, encoded by 1182683.3.1743_56.peg.
- 5-Aminosalicylic Acid (Mesalamine) + Acetyl-CoA → N-Acetyl-5-Aminosalicylic Acid + CoA in the cytosol. 5-aminosalicylic acid acetylation, encoded by 1182683.3.1603_48.peg.
- Acetaminophen glucuronide + H2O → acetaminophen/ paracetamol + D-glucuronate in the cytosol. Acetaminophen glucuronide beta-glucuronidase, encoded by 1182683.3.1743_56.peg.
- Acetaminophen Glucuronide + H2O → acetaminophen/ paracetamol + D-glucuronate in the cytosol. Acetaminophen Glucuronide beta-glucuronidase, encoded by 1182683.3.1743_56.peg.
- Acetyl 4-Aminobenzoylglycine Glucuronide + H2O → Acetyl 4-Aminobenzoylglycine + D-glucuronate in the cytosol. Acetyl 4-Aminobenzoylglycine Glucuronide beta-glucuronidase, encoded by 1182683.3.1743_56.peg.
- O2 [periplasm] + R788 (Fostamatinib) [periplasm] → CO2 [periplasm] + H+ [cytosol] + phosphate [cytosol] + R406 [periplasm]. Glycerone Phosphate Phosphohydrolase (Fostamatinib), periplasmatic, no gene assigned.
- 4-Hydroxyalprazolam Glucuronide + H2O → 4-Hydroxyalprazolam + D-glucuronate in the cytosol. 4-Hydroxyalprazolam Glucuronide beta-glucuronidase, encoded by 1182683.3.1743_56.peg.
- Alpha-Hydroxyalprazolam Glucuronide + H2O → Alpha-Hydroxyalprazolam + D-glucuronate in the cytosol. Alpha-Hydroxyalprazolam Glucuronide beta-glucuronidase, encoded by 1182683.3.1743_56.peg.
- Desmethylalfentanil Glucuronide (AM14 Glucuronide) + H2O → Desmethylalfentanil (AM14) + D-glucuronate + H+ in the cytosol. Desmethylalfentanil Glucuronide (AM14 Glucuronide) beta-glucuronidase, encoded by 1182683.3.1743_56.peg.
- AM1c-glucuronide (cyclosporine) + H2O → AM1c (cyclosporine) + D-glucuronate in the cytosol. AM1c-glucuronide (cyclosporine) beta-glucuronidase, encoded by 1182683.3.1743_56.peg.
- N-(4-Hydroxyphenyl)Propanamide Glucuronide (AM5 Glucuronide) + H2O → N-(4-Hydroxyphenyl)Propanamide (AM5) + D-glucuronate + H+ in the cytosol. N-(4-Hydroxyphenyl)Propanamide Glucuronide (AM5 Glucuronide) beta-glucuronidase, encoded by 1182683.3.1743_56.peg.
- Desmethylnoralfentanil Glucuronide (AM6 Glucuronide) + H2O → Desmethylnoralfentanil (AM6) + D-glucuronate + H+ in the cytosol. Desmethylnoralfentanil Glucuronide (AM6 Glucuronide) beta-glucuronidase, encoded by 1182683.3.1743_56.peg.
- Carboxylamiodarone Glucuronide (M19) + H2O → Carboxylamiodarone (M12) + D-glucuronate + H+ in the cytosol. Carboxylamiodarone Glucuronide (M19) beta-glucuronidase, encoded by 1182683.3.1743_56.peg.
- Amiodarone Glucuronide (M16) + H2O → Amiodarone + D-glucuronate + H+ in the cytosol. Amiodarone Glucuronide (M16) beta-glucuronidase, encoded by 1182683.3.1743_56.peg.
- Amantadine M6 Glucuronide + H2O → Oxidation Product Of M3 M6 + D-glucuronate in the cytosol. Amantadine M6 Glucuronide beta-glucuronidase, encoded by 1182683.3.1743_56.peg.
- 4-Aminobenzoylglycine Glucuronide + H2O → 4-Aminobenzoylglycine + D-glucuronate in the cytosol. 4-Aminobenzoylglycine Glucuronide beta-glucuronidase, encoded by 1182683.3.1743_56.peg.
- atorvastatin-acyl-glucuronide / G2 → atorvastatin-lactone + D-glucuronate in the cytosol. atorvastatin-acyl-glucuronide / G2 beta-glucuronidase, encoded by 1182683.3.1743_56.peg.
- atorvastatin-ether-glucuronide -G1 + 2 H2O → atorvastatin-acid + 2 D-glucuronate in the cytosol. atorvastatin-ether-glucuronide -G1 beta-glucuronidase, encoded by 1182683.3.1743_56.peg.
- atorvastatin-lactone-ether-glucuronide / G3 + H2O → atorvastatin-lactone + D-glucuronate in the cytosol. atorvastatin-lactone-ether-glucuronide / G3 beta-glucuronidase, encoded by 1182683.3.1743_56.peg.
- Bis-(P-Hydroxy-Phenyl)-Pyridyl-2-Methane Glucuronide + H2O → (Bis-(P-Hydroxyphenyl)-Pyridyl-2-Methane + D-glucuronate + H+ in the cytosol. Bis-(P-Hydroxy-Phenyl)-Pyridyl-2-Methane Glucuronide beta-glucuronidase, encoded by 1182683.3.1743_56.peg.
- BILR M10 + H2O → BILR 355 + D-glucuronate + H+ in the cytosol. BILR M10 beta-glucuronidase, encoded by 1182683.3.1743_56.peg.
- BILR M12 + H2O → BILR M7 + D-glucuronate + H+ in the cytosol. BILR M12 beta-glucuronidase, encoded by 1182683.3.1743_56.peg.
- BILR M15 + H2O → BILR M14 + D-glucuronate + H+ in the cytosol. BILR M15 beta-glucuronidase, encoded by 1182683.3.1743_56.peg.
- BILR M16 + H2O → BILR 355 + D-glucuronate + H+ in the cytosol. BILR M16 beta-glucuronidase, encoded by 1182683.3.1743_56.peg.
- Bosentan Glucuronide + H2O → Bosentan + D-glucuronate + H+ in the cytosol. Bosentan Glucuronide beta-glucuronidase, encoded by 1182683.3.1743_56.peg.
- Benzoic Acid Glucuronide + H2O → benzoate + D-glucuronate + H+ in the cytosol. Benzoic Acid Glucuronide beta-glucuronidase, encoded by 1182683.3.1743_56.peg.
- Chloramphenicol [periplasm] + H+ [cytosol] + NADPH [cytosol] ⇌ H2O [cytosol] + NADP+ [cytosol] + Nitrosochloramphenicol [periplasm]. Chloramphenicol Microbiota nitroreduction, periplasmatic, no gene assigned.
- S-carboxy ibuprofen glucuronide + H2O → S-carboxy ibuprofen + D-glucuronate + H+ in the cytosol. S-carboxy ibuprofen beta-glucuronidase, encoded by 1182683.3.1743_56.peg.
- Carbamazepine Glucuronide + H2O → Carbamazepine + D-glucuronate in the cytosol. Carbamazepine Glucuronide beta-glucuronidase, encoded by 1182683.3.1743_56.peg.
- 4 H+ [cytosol] + 0.5 O2 [cytosol] + Ubiquinol-8 [cytosol] → H2O [cytosol] + 4 H+ [periplasm] + Ubiquinone-8 [cytosol]. Cytochrome Cbb3 oxidase (Ubiquinol), periplasmatic, no gene assigned.
- CD6168 Glucuronide + H2O → CD6168 + D-glucuronate + 2 H+ in the cytosol. CD6168 Glucuronide beta-glucuronidase, encoded by 1182683.3.1743_56.peg.
- Chloramphenicol 3-Glucuronide + H2O → Chloramphenicol + D-glucuronate in the cytosol. Chloramphenicol 3-Glucuronide beta-glucuronidase, encoded by 1182683.3.1743_56.peg.
- Carboxycelecoxib Glucuronide + H2O → Carboxycelecoxib + D-glucuronate + H+ in the cytosol. Carboxycelecoxib Glucuronide beta-glucuronidase, encoded by 1182683.3.1743_56.peg.
- Celecoxib Glucuronide + H2O → Celecoxib + D-glucuronate in the cytosol. Celecoxib Glucuronide beta-glucuronidase, encoded by 1182683.3.1743_56.peg.
- Clopidogrel Acyl-Beta-D-Glucuronide + H2O → Clopidogrel Carboxylic Acid + D-glucuronate in the cytosol. Clopidogrel Acyl-Beta-D-Glucuronide beta-glucuronidase, encoded by 1182683.3.1743_56.peg.
- cerivastatin-M1-glucuronide + H2O → cerivastatin-M1 + D-glucuronate in the cytosol. cerivastatin-M1-glucuronide beta-glucuronidase, encoded by 1182683.3.1743_56.peg.
- cerivastatin-M23-glucuronide + H2O → cerivastatin-M23 + D-glucuronate in the cytosol. cerivastatin-M23-glucuronide beta-glucuronidase, encoded by 1182683.3.1743_56.peg.
- Clonazepam [periplasm] + 3 H+ [cytosol] + 3 NADPH [cytosol] ⇌ 7-Aminoclonazepam [periplasm] + 2 H2O [cytosol] + 3 NADP+ [cytosol]. Clonazepam Microbiota nitroreduction, periplasmatic, no gene assigned.
- Deaminated Amiodarone Glucuronide (M14) + H2O → Deaminated Amiodarone (M5) + D-glucuronate in the cytosol. Deaminated Amiodarone Glucuronide (M14) beta-glucuronidase, encoded by 1182683.3.1743_56.peg.
- Diclofenac Acyl Glucuronide + H2O → Diclofenac + D-glucuronate + H+ in the cytosol. Diclofenac Acyl Glucuronide beta-glucuronidase, encoded by 1182683.3.1743_56.peg.
- Di-N-Desethylamiodarone Glucuronide Conjugate (DDEA_Glc) + H2O → Di-N-Desethylamiodarone (DDEA) + D-glucuronate in the cytosol. Di-N-Desethylamiodarone Glucuronide Conjugate (DDEA_Glc) beta-glucuronidase, encoded by 1182683.3.1743_56.peg.
- Desmethylastemozole Glucuronide + H2O → Desmethylastemizole + D-glucuronate in the cytosol. Desmethylastemozole Glucuronide beta-glucuronidase, encoded by 1182683.3.1743_56.peg.
- Digoxin 16-Glucuronide + H2O → Digoxin + D-glucuronate + H+ in the cytosol. Digoxin 16-Glucuronide beta-glucuronidase, encoded by 1182683.3.1743_56.peg.
- Deleobuvir Glucuronide + H2O → Deleobuvir + D-glucuronate + 2 H+ in the cytosol. Deleobuvir Glucuronide beta-glucuronidase, encoded by 1182683.3.1743_56.peg.
- Donepezil Metabolite M11 + H2O → 6-O-Desmethyldonepezil + D-glucuronate in the cytosol. Donepezil Metabolite M11 beta-glucuronidase, encoded by 1182683.3.1743_56.peg.
- Donepezil Metabolite M12 + H2O → 5-O-Desmethyl Donepezil + D-glucuronate in the cytosol. Donepezil Metabolite M12 beta-glucuronidase, encoded by 1182683.3.1743_56.peg.
- Donepezil Metabolite M13 + H2O → Donepezil Metabolite M9 + D-glucuronate in the cytosol. Donepezil Metabolite M13 beta-glucuronidase, encoded by 1182683.3.1743_56.peg.
- Donepezil Metabolite M14 + H2O → Donepezil Metabolite M9 + D-glucuronate in the cytosol. Donepezil Metabolite M14 beta-glucuronidase, encoded by 1182683.3.1743_56.peg.
- Etravarine Dihydroxylated Glucuronide + H2O → Etravarine Dihydroxylated (M4, M5, M6) + D-glucuronate + H+ in the cytosol. Etravarine Dihydroxylated Glucuronide beta-glucuronidase, encoded by 1182683.3.1743_56.peg.
- Dihydroxyvoriconazole Glucuronide + H2O → Dihydroxyvoriconazole + D-glucuronate + H+ in the cytosol. Dihydroxyvoriconazole Glucuronide beta-glucuronidase, encoded by 1182683.3.1743_56.peg.
- Dextrorphan O-Glucuronide + H2O → Dextrorphan + D-glucuronate + H+ in the cytosol. Dextrorphan O-Glucuronide beta-glucuronidase, encoded by 1182683.3.1743_56.peg.
- Efavirenz Glucuronide + H2O → Efavirenz + D-glucuronate + H+ in the cytosol. Efavirenz Glucuronide beta-glucuronidase, encoded by 1182683.3.1743_56.peg.
- Eltrombopag Glucuronide (M2) + H2O → Eltrombopag + D-glucuronate + H+ in the cytosol. Eltrombopag Glucuronide (M2) beta-glucuronidase, encoded by 1182683.3.1743_56.peg.
- Eltrombopag M4 (Glucuronide Conjugate) + H2O → D-glucuronate + H+ + Sb_Y (Intermediate Of M4) in the cytosol. Eltrombopag M4 (Glucuronide Conjugate) beta-glucuronidase, encoded by 1182683.3.1743_56.peg.
- 17beta-estradiol 3-glucosiduronic acid + H2O → Estradiol c + D-glucuronate + H+ in the cytosol. Estradiol-17-glucuronide beta-glucuronidase, encoded by 1182683.3.1743_56.peg.
- 16-Glucuronide-estriol + H2O → Estriol c + D-glucuronate + H+ in the cytosol. Estriol-16-glucuronide beta-glucuronidase, encoded by 1182683.3.1743_56.peg.
- estrone 3-glucosiduronic acid + H2O → Estrone cytosol + D-glucuronate + H+ in the cytosol. Estrone-3-glucuronide beta-glucuronidase, encoded by 1182683.3.1743_56.peg.
- Ezetimibe Glucuronide + H2O → Ezetimibe + D-glucuronate in the cytosol. Ezetimibe Glucuronide beta-glucuronidase, encoded by 1182683.3.1743_56.peg.
- 5-Fluorocytosine + H2O + H+ → 5-Fluorouracil + Ammonium in the cytosol. Cytosine Deaminase (5-Fluorocytosine), encoded by 1182683.3.321.peg.
- 5-Fluorocytosine + H2O + H+ → 5-Fluorouracil + Ammonium in the periplasm. Cytosine Deaminase (5-Fluorocytosine), periplasmatic, no gene assigned.
- fluvstatin-glucuronide + H2O → fluvastatin + D-glucuronate in the cytosol. fluvstatin-glucuronide beta-glucuronidase, encoded by 1182683.3.1743_56.peg.
- des-isopropyl-dihydro-fluvastatin-tetranor-glucuronide + H2O → des-isopropyl-dihydro-fluvastatin-tetranor + D-glucuronate in the cytosol. des-isopropyl-dihydro-fluvastatin-tetranor-glucuronide beta-glucuronidase, encoded by 1182683.3.1743_56.peg.
- Galantamine Glucuronide + H2O → D-glucuronate + Galantamine in the cytosol. Galantamine Glucuronide beta-glucuronidase, encoded by 1182683.3.1743_56.peg.
- Gemfibrozil 1-O-Beta-Glucuronide + H2O → D-glucuronate + Gemfibrozil + H+ in the cytosol. Gemfibrozil 1-O-Beta-Glucuronide beta-glucuronidase, encoded by 1182683.3.1743_56.peg.
- M3 Glucuronide + H2O → D-glucuronate + Gemfibrozil M3 (Benzoic Acid Metabolite) + H+ in the cytosol. M3 Glucuronide beta-glucuronidase, encoded by 1182683.3.1743_56.peg.
- M2 Glucuronide + H2O → D-glucuronate + Gemfibrozil M2 (Benzyl Alcohol Metabolite) + H+ in the cytosol. M2 Glucuronide beta-glucuronidase, encoded by 1182683.3.1743_56.peg.
- M1 Glucuronide + H2O → D-glucuronate + Gemfibrozil M1 (4-Ring Hydroxylated Metabolite) + H+ in the cytosol. M1 Glucuronide beta-glucuronidase, encoded by 1182683.3.1743_56.peg.
- glucuronide-thiomethyl-acetaminophen conjugate + H2O → D-glucuronate + thiomethyl-conjugate-acetaminophen in the cytosol. glucuronide-thiomethyl-acetaminophen conjugate beta-glucuronidase, encoded by 1182683.3.1743_56.peg.
- ATP [cytosol] + H2O [cytosol] + potassium [periplasm] → ADP [cytosol] + H+ [periplasm] + potassium [cytosol] + phosphate [cytosol]. H+/K+ Gastric/Non-Gastric P-ATPase And ABC ATPase, periplasmatic (EC 3.6.3.10, 3.6.3.12), no gene assigned.
- H2O + Hesperetin 3,7-Diglucuronide → D-glucuronate + Hesperetin 7-O-Glucuronide (Aglycone Of Hesperidin) in the cytosol. Hesperetin 3 7-Diglucuronide beta-glucuronidase, encoded by 1182683.3.1743_56.peg.
- H2O + Hesperetin 7-O-Glucuronide (Aglycone Of Hesperidin) → D-glucuronate + Hesperetin in the cytosol. Hesperetin 7-O-Glucuronide (Aglycone Of Hesperidin) beta-glucuronidase, encoded by 1182683.3.1743_56.peg.
- H2O + Hesperetin 3,7-Diglucuronide → D-glucuronate + Hesperetin 3-O-Glucuronide (Aglycone Of Hesperidin) in the cytosol. Hesperetin 3 7-Diglucuronide beta-glucuronidase, encoded by 1182683.3.1743_56.peg.
- H2O + Hesperetin 3-O-Glucuronide (Aglycone Of Hesperidin) → D-glucuronate + Hesperetin in the cytosol. Hesperetin 3-O-Glucuronide (Aglycone Of Hesperidin) beta-glucuronidase, encoded by 1182683.3.1743_56.peg.
- H2O + Hesperetin 3-O-Glucuronide 7-Sulfate → D-glucuronate + H+ + Hesperetin 7-O-Sulfate in the cytosol. Hesperetin 3-O-Glucuronide 7-Sulfate beta-glucuronidase, encoded by 1182683.3.1743_56.peg.
- H2O + Hesperetin 7-O-Glucuronide 3-Sulfate → D-glucuronate + H+ + Hesperetin 3-O-Sulfate in the cytosol. Hesperetin 7-O-Glucuronide 3-Sulfate beta-glucuronidase, encoded by 1182683.3.1743_56.peg.
- H2O + ibuprofen acyl glucuronide → D-glucuronate + H+ + ibuprofen-S in the cytosol. ibuprofen acyl glucuronide beta-glucuronidase, encoded by 1182683.3.1743_56.peg.
- H2O + Indomethacin Glucuronide → D-glucuronate + H+ + Indomethacin in the cytosol. Indomethacin Glucuronide beta-glucuronidase, encoded by 1182683.3.1743_56.peg.
- H2O + Indanyl Glucuronide M1 → D-glucuronate + H+ + Indinavir in the cytosol. Indanyl Glucuronide M1 beta-glucuronidase, encoded by 1182683.3.1743_56.peg.
- Acetyl-CoA + Isoniazid ⇌ N-Acetylisoniazid + CoA in the cytosol. 5-aminosalicylic acid acetylation, encoded by 1182683.3.1603_48.peg.
- H2O + Isosorbide 5-Mononitrate 2-Beta-D-Glucuronide → D-glucuronate + Isosorbide 5-Mononitrate in the cytosol. Isosorbide 5-Mononitrate 2-Beta-D-Glucuronide beta-glucuronidase, encoded by 1182683.3.1743_56.peg.
- H2O + Ketoprofen Glucuronide → D-glucuronate + H+ + Ketoprofen (2-(3-Benzoylphenyl)Propionic Acid) in the cytosol. Ketoprofen Glucuronide beta-glucuronidase, encoded by 1182683.3.1743_56.peg.
- H2O + Losartan-N1-glucuronide → D-glucuronate + H+ + Losartan in the cytosol. Losartan-N1-glucuronide beta-glucuronidase, encoded by 1182683.3.1743_56.peg.
- H2O + Losartan-M4 (glucuronide derivative) → D-glucuronate + H+ + Losartan-E3174/ losartan-M6 in the cytosol. Losartan-M4 (glucuronide derivative) beta-glucuronidase, encoded by 1182683.3.1743_56.peg.
- H2O + Losartan-N2-glucuronide / Losartan-M7 → D-glucuronate + H+ + Losartan in the cytosol. Losartan-N2-glucuronide / Losartan-M7 beta-glucuronidase, encoded by 1182683.3.1743_56.peg.
- H2O + Midazolam-Glucuronide → D-glucuronate + H+ + Midazolam in the cytosol. Midazolam-glucuronide beta-glucuronidase, encoded by 1182683.3.1743_56.peg.
- H2O + Midazolam Glucuronide → D-glucuronate + Midazolam in the cytosol. Midazolam Glucuronide beta-glucuronidase, encoded by 1182683.3.1743_56.peg.
- H2O + Misonidazole Glucuronide → D-glucuronate + Misonidazole in the cytosol. Misonidazole Glucuronide beta-glucuronidase, encoded by 1182683.3.1743_56.peg.
- H2O + Morphine 3-Glucuronide → D-glucuronate + H+ + Morphine in the cytosol. Morphine 3-Glucuronide beta-glucuronidase, encoded by 1182683.3.1743_56.peg.
- H2O + Morphine 6-Glucuronide → D-glucuronate + H+ + Morphine in the cytosol. Morphine 6-Glucuronide beta-glucuronidase, encoded by 1182683.3.1743_56.peg.
- H2O + Metronidazole Beta-D-Glucuronide → D-glucuronate + Metronidazole in the cytosol. Metronidazole Beta-D-Glucuronide beta-glucuronidase, encoded by 1182683.3.1743_56.peg.
- H2O + Nisoldipine (M5) Glucuronide → D-glucuronate + H+ + Nisoldipine (M5) in the cytosol. Nisoldipine (M5) Glucuronide beta-glucuronidase, encoded by 1182683.3.1743_56.peg.
- H2O + H+ + Norverapamil Glucuronide → D-glucuronate + Norverapamil in the cytosol. Norverapamil Glucuronide beta-glucuronidase, encoded by 1182683.3.1743_56.peg.
- Norverapamil [cytosol] → Norverapamil [periplasm]. beta-glucuronidase reaction product export Norverapamil, periplasmatic, no gene assigned.
- 3 H+ [periplasm] + 3 NADPH [cytosol] + Nitrazepam, Benzalin, Neozepam [periplasm] ⇌ 7-Amino Nitrozepam [periplasm] + 2 H2O [periplasm] + 3 NADP+ [cytosol]. Nitrazepam Microbiota nitroreduction, periplasmatic, no gene assigned.
- N-Hydroxylated Phenacetin Glucuronide + H2O → N-Hydroxylated Phenacetin + D-glucuronate in the cytosol. N-Hydroxylated Phenacetin Glucuronide beta-glucuronidase, encoded by 1182683.3.1743_56.peg.
- H2O + O-Desmethylepigalantamine Glucuronide → D-glucuronate + O-Desmethylepigalantamine in the cytosol. O-Desmethylepigalantamine Glucuronide beta-glucuronidase, encoded by 1182683.3.1743_56.peg.
- H2O + O-Desmethylgalantamine Glucuronide → D-glucuronate + O-Desmethylgalantamine in the cytosol. O-Desmethylgalantamine Glucuronide beta-glucuronidase, encoded by 1182683.3.1743_56.peg.
- H2O + Etravarine Monohydroxylated Glucuronide (M7) → D-glucuronate + H+ + Etravarine Monohydroxylated (M1, M2, M3) in the cytosol. Etravarine Monohydroxylated Glucuronide (M7) beta-glucuronidase, encoded by 1182683.3.1743_56.peg.
- H2O + Phenobarbital O-Glucuronide → D-glucuronate + P-Hydroxyphenobarbital in the cytosol. Phenobarbital O-Glucuronide beta-glucuronidase, encoded by 1182683.3.1743_56.peg.
- H2O + 3-(3-Hydroxyphenyl)Propionate Glucuronide → D-glucuronate + p-hydroxyphenylpropionic acid in the cytosol. 3-(3-Hydroxyphenyl)Propionate Glucuronide beta-glucuronidase, encoded by 1182683.3.1743_56.peg.
- H2O + Phenacetin Glucuronide → N-Hydroxylated Phenacetin + D-glucuronate in the cytosol. Phenacetin Glucuronide beta-glucuronidase, encoded by 1182683.3.1743_56.peg.
- H2O + Probenecid Acyl Beta-D-Glucuronide → D-glucuronate + H+ + Probenecid in the cytosol. Probenecid Acyl Beta-D-Glucuronide beta-glucuronidase, encoded by 1182683.3.1743_56.peg.
- H2O + Prontosil Glucuronide → D-glucuronate + Prontosil in the cytosol. Prontosil Glucuronide beta-glucuronidase, encoded by 1182683.3.1743_56.peg.
- H2O + Propranolol Glucuronide → D-glucuronate + Propranolol in the cytosol. Propranolol Glucuronide beta-glucuronidase, encoded by 1182683.3.1743_56.peg.
- H2O + Paroxetine Mii Glucuronide → D-glucuronate + H+ + Paroxetine Mii in the cytosol. Paroxetine Mii Glucuronide beta-glucuronidase, encoded by 1182683.3.1743_56.peg.
- H2O + Paroxetine Mi Glucuronide → D-glucuronate + H+ + Paroxetine Mi in the cytosol. Paroxetine Mi Glucuronide beta-glucuronidase, encoded by 1182683.3.1743_56.peg.
- 2 H2O + pitavastatin-glucuronide → 2 D-glucuronate + 2 H+ + pitavastatin in the cytosol. pitavastatin-glucuronide beta-glucuronidase, encoded by 1182683.3.1743_56.peg.
- H2O + pravastatin glucuronide → D-glucuronate + pravastatin in the cytosol. pravastatin glucuronide beta-glucuronidase, encoded by 1182683.3.1743_56.peg.
- H2O + Lactam N-Glucuronide Of R406 → D-glucuronate + H+ + R406 in the cytosol. Lactam N-Glucuronide Of R406 beta-glucuronidase, encoded by 1182683.3.1743_56.peg.
- H2O + Glucuronide R529 → D-glucuronate + H+ + R529 in the cytosol. Glucuronide R529 beta-glucuronidase, encoded by 1182683.3.1743_56.peg.
- H2O + regorafenib-N-ß-glucuronide → D-glucuronate + H+ + Regorafenib in the cytosol. Regorafenib-glucuronide beta-glucuronidase, encoded by 1182683.3.1743_56.peg.
- H2O + Repaglinide Acyl-Beta-D-Glucuronide → D-glucuronate + H+ + Repaglinide in the cytosol. Repaglinide Acyl-Beta-D-Glucuronide beta-glucuronidase, encoded by 1182683.3.1743_56.peg.
- H2O + SKF 104557 Carbamyl Glucuronide → CO2 + D-glucuronate + H+ + SKF 104557 (N-Despropyl Ropinirole) in the cytosol. SKF 104557 Carbamyl Glucuronide beta-glucuronidase, encoded by 1182683.3.1743_56.peg.
- H2O + SKF 96990 Glucuronide → D-glucuronate + SKF 96990 in the cytosol. SKF 96990 Glucuronide beta-glucuronidase, encoded by 1182683.3.1743_56.peg.
- H2O + SKF 89124 Glucuronide → D-glucuronate + Hydroxy Ropinirole in the cytosol. SKF 89124 Glucuronide beta-glucuronidase, encoded by 1182683.3.1743_56.peg.
- 2 H2O + rosuvastatin-glucuronide → 2 D-glucuronate + 2 H+ + rosuvastatin in the cytosol. rosuvastatin-glucuronide beta-glucuronidase, encoded by 1182683.3.1743_56.peg.
- R-6-Hydroxywarfarin Glucuronate + H2O → R-6-Hydroxywarfarin + D-glucuronate + 2 H+ in the cytosol. R-6-Hydroxywarfarin Glucuronate beta-glucuronidase, encoded by 1182683.3.1743_56.peg.
- R-7-Hydroxy Warfarin Glucuronate + H2O → R-7-Hydroxywarfarin + D-glucuronate + 2 H+ in the cytosol. R-7-Hydroxy Warfarin Glucuronate beta-glucuronidase, encoded by 1182683.3.1743_56.peg.
- R-8-Hydroxywarfarin Glucuronate + H2O → R-8-Hydroxywarfarin + D-glucuronate + 2 H+ in the cytosol. R-8-Hydroxywarfarin Glucuronate beta-glucuronidase, encoded by 1182683.3.1743_56.peg.
- H2O + SCH 488128 → Ezetimibe + D-glucuronate in the cytosol. SCH 488128 beta-glucuronidase, encoded by 1182683.3.1743_56.peg.
- H2O + SCH 57871 Glucuronide → D-glucuronate + SCH 57871 in the cytosol. SCH 57871 Glucuronide beta-glucuronidase, encoded by 1182683.3.1743_56.peg.
- 2-Demethylmenaquinol 8 [cytosol] + selenate [periplasm] → 2-Demethylmenaquinone 8 [cytosol] + H2O [periplasm] + selenite [periplasm]. Selenate reductase (2-demethylmenaquinone), periplasmatic, no gene assigned.
- Menaquinol 8 [cytosol] + selenate [periplasm] → H2O [periplasm] + Menaquinone 8 [cytosol] + selenite [periplasm]. Selenate reductase (Menaquinol), periplasmatic, no gene assigned.
- H2O + Nw 1689 Acyl Glucuronide → D-glucuronate + H+ + Nw 1689 (N-Dealkylated Safinamide) in the cytosol. Nw 1689 Acyl Glucuronide beta-glucuronidase, encoded by 1182683.3.1743_56.peg.
- H2O + Sulfathiazole Glucuronide → D-glucuronate + Sulfathiazole in the cytosol. Sulfathiazole Glucuronide beta-glucuronidase, encoded by 1182683.3.1743_56.peg.
- H2O + simvastatin-acyl-glucuronide → D-glucuronate + H+ + simvastatin dihydroxy acid form in the cytosol. simvastatin-acyl-glucuronide beta-glucuronidase, encoded by 1182683.3.1743_56.peg.
- H2O + 2-Sulfamoylacetylphenol Glucuronide → D-glucuronate + H+ + 2-Sulfamoylacetylphenol in the cytosol. 2-Sulfamoylacetylphenol Glucuronide beta-glucuronidase, encoded by 1182683.3.1743_56.peg.
- H2O + SN38 glucuronide → D-glucuronate + H+ + SN-38 in the cytosol. SN38 glucuronide beta-glucuronidase, encoded by 1182683.3.1743_56.peg.
- H2O + Sulfinpyrazone Glucuronide → D-glucuronate + Sulfinpyrazone in the cytosol. Sulfinpyrazone Glucuronide beta-glucuronidase, encoded by 1182683.3.1743_56.peg.
- H2O + Sulfinpyrazone Sulfone Glucuronide → D-glucuronate + Sulfinpyrazone Sulfone in the cytosol. Sulfinpyrazone Sulfone Glucuronide beta-glucuronidase, encoded by 1182683.3.1743_56.peg.
- H2O + Sitagliptin M3 (Ether Glucuronide Conjugate Of A Hydroxylated Derivative) → D-glucuronate + Sitagliptin in the cytosol. Sitagliptin M3 (Ether Glucuronide Conjugate Of A Hydroxylated Derivative) beta-glucuronidase, encoded by 1182683.3.1743_56.peg.
- H2O + H+ + Sitagliptin M4 (N-Carbomyl Glucuronide Conjugate) → CO2 + D-glucuronate + Sitagliptin in the cytosol. Sitagliptin M4 (N-Carbomyl Glucuronide Conjugate) beta-glucuronidase, encoded by 1182683.3.1743_56.peg.
- S-4-Hydroxywarfarin Glucuronate + H2O → S-4-Hydroxywarfarin + D-glucuronate + 2 H+ in the cytosol. S-4-Hydroxywarfarin Glucuronate beta-glucuronidase, encoded by 1182683.3.1743_56.peg.
- S-6-Hydroxywarfarin Glucuronate + H2O → S-6-Hydroxywarfarin + D-glucuronate + 2 H+ in the cytosol. S-6-Hydroxywarfarin Glucuronate beta-glucuronidase, encoded by 1182683.3.1743_56.peg.
- H2O + N-(2-Methyl-3-Chlorophenyl)-Anthranilic Acid → D-glucuronate + H+ + Tolfenamic Acid in the cytosol. N-(2-Methyl-3-Chlorophenyl)-Anthranilic Acid beta-glucuronidase, encoded by 1182683.3.1743_56.peg.
- H2O + Troglitazone Glucuronide → D-glucuronate + Troglitazone in the cytosol. Troglitazone Glucuronide beta-glucuronidase, encoded by 1182683.3.1743_56.peg.
- 2 H+ [periplasm] + NADH [cytosol] + NADP+ [cytosol] → 2 H+ [cytosol] + NAD+ [cytosol] + NADPH [cytosol]. NAD(P) transhydrogenase, periplasmatic (EC 1.6.1.1), no gene assigned.
- H2O + N-(2-Hydroxymethyl-3-Chlorophenyl)-Anthranilic Acid → D-glucuronate + H+ + Tolfenamic Acid 2 in the cytosol. N-(2-Hydroxymethyl-3-Chlorophenyl)-Anthranilic Acid beta-glucuronidase, encoded by 1182683.3.1743_56.peg.
- H2O + N-(2-Hydroxymethyl-3-Chloro-4-Hydroxyphenyl)-Anthranilic Acid → D-glucuronate + H+ + Tolfenamic Acid 2A in the cytosol. N-(2-Hydroxymethyl-3-Chloro-4-Hydroxyphenyl)-Anthranilic Acid beta-glucuronidase, encoded by 1182683.3.1743_56.peg.
- H2O + N-(2-Formyl-3-Chlorophenyl) Anthranilic Acid → D-glucuronate + H+ + Tolfenamic Acid 3 in the cytosol. N-(2-Formyl-3-Chlorophenyl) Anthranilic Acid beta-glucuronidase, encoded by 1182683.3.1743_56.peg.
- H2O + Tolfenamic Acid M4A → D-glucuronate + H+ + Tolfenamic Acid 1A in the cytosol. Tolfenamic Acid M4A beta-glucuronidase, encoded by 1182683.3.1743_56.peg.
- H2O + N-(2-Methyl-3- Chloro-4-Hydroxyphenyl)-Anthranilic Acid → D-glucuronate + H+ + Tolfenamic Acid 1A in the cytosol. N-(2-Methyl-3- Chloro-4-Hydroxyphenyl)-Anthranilic Acid beta-glucuronidase, encoded by 1182683.3.1743_56.peg.
- H2O + Tolfenamic Acid M5A → D-glucuronate + Tolfenamic Acid 1B in the cytosol. Tolfenamic Acid M5A beta-glucuronidase, encoded by 1182683.3.1743_56.peg.
- H2O + Tolfenamic Acid M5B → D-glucuronate + N-(2-Methyl-3-Chloro-5-Hydroxyphenyl)-Anthranilic Acid in the cytosol. Tolfenamic Acid M5B beta-glucuronidase, encoded by 1182683.3.1743_56.peg.
- H2O + N-(2-Methyl-3-Chloro-5-Hydroxyphenyl)-Anthranilic Acid → D-glucuronate + H+ + Tolfenamic Acid 1B in the cytosol. N-(2-Methyl-3-Chloro-5-Hydroxyphenyl)-Anthranilic Acid beta-glucuronidase, encoded by 1182683.3.1743_56.peg.
- H2O + N-(2-Carboxy-3-Chlorophenyl)-Anthranilic Acid → D-glucuronate + H+ + Tolfenamic Acid 4 in the cytosol. N-(2-Carboxy-3-Chlorophenyl)-Anthranilic Acid beta-glucuronidase, encoded by 1182683.3.1743_56.peg.
- H2O + N-(2-Methyl-3-Chloro-4-Metoxyphenyl)-Anthranilic Acid → D-glucuronate + H+ + Tolfenamic Acid 1X in the cytosol. N-(2-Methyl-3-Chloro-4-Metoxyphenyl)-Anthranilic Acid beta-glucuronidase, encoded by 1182683.3.1743_56.peg.
- H2O + Telmisartan Glucuronide → D-glucuronate + H+ + Telmisartan in the cytosol. Telmisartan Glucuronide beta-glucuronidase, encoded by 1182683.3.1743_56.peg.
- H2O + Tolcapone N-Acetyl Amino Glucuronide → D-glucuronate + Tolcapone N-Acetyl Amino Metabolite in the cytosol. Tolcapone N-Acetyl Amino Glucuronide beta-glucuronidase, encoded by 1182683.3.1743_56.peg.
- H2O + Tolcapone Amine Glucuronide → D-glucuronate + Tolcapone Amine Derivative in the cytosol. Tolcapone Amine Glucuronide beta-glucuronidase, encoded by 1182683.3.1743_56.peg.
- H2O + Tolcapone 3-Beta-D-Glucuronide → D-glucuronate + Tolcapone in the cytosol. Tolcapone 3-Beta-D-Glucuronide beta-glucuronidase, encoded by 1182683.3.1743_56.peg.
- H2O + Tempol 1-O-Glucuronide And 4-O-Glucoside → D-glucuronate + H+ + Tempol 4-O-Glucoside in the cytosol. Tempol 1-O-Glucuronide And 4-O-Glucoside beta-glucuronidase, encoded by 1182683.3.1743_56.peg.
- H2O + Tempol 4-O-Glucuronide → D-glucuronate + H+ + Tempol Hydroxylamine in the cytosol. Tempol 4-O-Glucuronide beta-glucuronidase, encoded by 1182683.3.1743_56.peg.
- H2O + thiomethyl-sulphoxide-acetaminophen-glucuronide → D-glucuronate + thiomethyl-sulphoxide-conjugate-acetaminophen in the cytosol. thiomethyl-sulphoxide-acetaminophen-glucuronide beta-glucuronidase, encoded by 1182683.3.1743_56.peg.
- 2 S-Adenosyl-L-homocysteine + Eltrombopag M3 (Glucuronide Conjugate) + 4 H+ + 2 NADH → 2 S-Adenosyl-L-methionine + D-glucuronate + 2 NAD+ + Sb-611855 (Intermediate Of M3) in the cytosol. Eltrombopag M3 (Glucuronide Conjugate) beta-glucuronidase, encoded by 1182683.3.1743_56.peg.
- S-Adenosyl-L-methionine + glucuronide-conjugate of 3-methoxy-acetaminophen + H2O → 3-methoxy-acetaminophen + S-Adenosyl-L-homocysteine + D-glucuronate + H+ in the cytosol. glucuronide-conjugate of 3-methoxy-acetaminophen beta-glucuronidase, encoded by 1182683.3.1743_56.peg.